One subsystem of ML_bin_25_pep (JianfengLiu1/Biohydrogen_GEMs_iMeta), a genome-scale metabolic model of an organism or community that the file does not name: 7 reactions and 6 genes.
The model file names no subsystems; reactions are grouped by the subsystem or pathway that their identifiers have in BiGG, VMH, KEGG or MetaCyc, so a group may be only a fragment of its pathway.

reaction | equation | compartment | EC | gene rule | PMID
AP3S | ADP + ATP + 4 H+ => P1,P3-Bis(5-adenosyl) triphosphate + Diphosphate | cytosol | - | ML_bin_25_GM001494 | -
TPHAP | H2O + P1,P3-Bis(5-adenosyl) triphosphate => ADP + AMP + 5 H+ | cytosol | - | - | -
Deoxyadenosine kinase | ATP + Deoxyadenosine => ADP + DAMP + H+ | cytosol | 2.7.1.145, 2.7.1.74, 2.7.1.76 | ML_bin_25_GM000524 | -
Deoxyguanosine kinase | ATP + Deoxyguanosine => ADP + DGMP + H+ | cytosol | 2.7.1.113, 2.7.1.145, 2.7.1.74 | ML_bin_25_GM000961 | -
GDPDPKE | ATP + GTP + 6 H+ => AMP + PppGpp | cytosol | - | ML_bin_25_GM001513 | -
PPGPPDPE | H2O + PppGpp => GTP + 7 H+ + Diphosphate | cytosol | - | ML_bin_25_GM001513 | -
Nucleoside diphosphate kinase  ATPIDP | ATP + IDP <=> ADP + ITP | cytosol | 2.7.4.6 | ML_bin_25_GM000280 or ML_bin_25_GM000555 | -

Genes: ML_bin_25_GM001494, ML_bin_25_GM000524, ML_bin_25_GM000961, ML_bin_25_GM001513, ML_bin_25_GM000280, ML_bin_25_GM000555

Subsystem: Purine metabolism